modelPP_Humantransferin (edkerk/pcSecYeastSpecies): Reactions with no subsystem (part 118 of 128)
Organism: Komagataella phaffii GS115
18083 reactions and 849 genes.

17192. r_PAS_chr4_0156_peptide_translation
   2118 H2O + 1059 ATP + 1059 GTP + 15 L-Tyrosyl-tRNA(Tyr) + 29 L-Alanyl-tRNA(Ala) + 28 L-Arginyl-tRNA(Arg) + 33 L-Asparaginyl-tRNA(Asn) + 9 L-Cysteinyl-tRNA(Cys) + 24 L-Glutaminyl-tRNA(Gln) + 19 Glycyl-tRNA(Gly) + 11 L-Histidyl-tRNA(His) + 40 L-Isoleucyl-tRNA(Ile) + 65 L-Leucyl-tRNA(Leu) + 17 L-Lysine-tRNA (Lys) + 14 L-Methionyl-tRNA (Met) + 25 L-Phenylalanyl-tRNA(Phe) + 19 L-Prolyl-tRNA(Pro) + 55 L-Seryl-tRNA(Ser) + 29 L-Threonyl-tRNA(Thr) + 9 L-Tryptophanyl-tRNA(Trp) + 36 L-Valyl-tRNA(Val) + 28 L-Aspartyl-tRNA(Asp) + 24 L-Glutamyl-tRNA(Glu) → 2118 H+ + 2118 Phosphate + 1059 ADP + 1059 GDP + 15 tRNA(Tyr) + 29 tRNA(Ala) + 28 tRNA(Arg) + 33 tRNA(Asn) + 9 tRNA(Cys) + 24 tRNA(Gln) + 19 tRNA(Gly) + 11 tRNA(His) + 40 tRNA(Ile) + 65 tRNA(Leu) + 17 tRNA(Lys) + 14 tRNA(Met) + 25 tRNA(Phe) + 19 tRNA(Pro) + 55 tRNA(Ser) + 29 tRNA(Thr) + 9 tRNA(Trp) + 36 tRNA(Val) + 28 tRNA(Asp) + 24 tRNA (Glu) + PAS_chr4_0156_peptide  (cytoplasm)

17193. r_PAS_chr4_0225_peptide_translation
   3634 H2O + 1817 ATP + 1817 GTP + 25 L-Tyrosyl-tRNA(Tyr) + 65 L-Alanyl-tRNA(Ala) + 33 L-Arginyl-tRNA(Arg) + 49 L-Asparaginyl-tRNA(Asn) + 11 L-Cysteinyl-tRNA(Cys) + 25 L-Glutaminyl-tRNA(Gln) + 34 Glycyl-tRNA(Gly) + 17 L-Histidyl-tRNA(His) + 61 L-Isoleucyl-tRNA(Ile) + 96 L-Leucyl-tRNA(Leu) + 57 L-Lysine-tRNA (Lys) + 17 L-Methionyl-tRNA (Met) + 47 L-Phenylalanyl-tRNA(Phe) + 29 L-Prolyl-tRNA(Pro) + 95 L-Seryl-tRNA(Ser) + 50 L-Threonyl-tRNA(Thr) + 2 L-Tryptophanyl-tRNA(Trp) + 74 L-Valyl-tRNA(Val) + 52 L-Aspartyl-tRNA(Asp) + 69 L-Glutamyl-tRNA(Glu) → 3634 H+ + 3634 Phosphate + 1817 ADP + 1817 GDP + 25 tRNA(Tyr) + 65 tRNA(Ala) + 33 tRNA(Arg) + 49 tRNA(Asn) + 11 tRNA(Cys) + 25 tRNA(Gln) + 34 tRNA(Gly) + 17 tRNA(His) + 61 tRNA(Ile) + 96 tRNA(Leu) + 57 tRNA(Lys) + 17 tRNA(Met) + 47 tRNA(Phe) + 29 tRNA(Pro) + 95 tRNA(Ser) + 50 tRNA(Thr) + 2 tRNA(Trp) + 74 tRNA(Val) + 52 tRNA(Asp) + 69 tRNA (Glu) + PAS_chr4_0225_peptide  (cytoplasm)

17194. r_PAS_chr4_0261_peptide_translation
   1530 H2O + 765 ATP + 765 GTP + 19 L-Tyrosyl-tRNA(Tyr) + 19 L-Alanyl-tRNA(Ala) + 20 L-Arginyl-tRNA(Arg) + 27 L-Asparaginyl-tRNA(Asn) + 4 L-Cysteinyl-tRNA(Cys) + 12 L-Glutaminyl-tRNA(Gln) + 16 Glycyl-tRNA(Gly) + 9 L-Histidyl-tRNA(His) + 21 L-Isoleucyl-tRNA(Ile) + 41 L-Leucyl-tRNA(Leu) + 19 L-Lysine-tRNA (Lys) + 10 L-Methionyl-tRNA (Met) + 21 L-Phenylalanyl-tRNA(Phe) + 11 L-Prolyl-tRNA(Pro) + 34 L-Seryl-tRNA(Ser) + 23 L-Threonyl-tRNA(Thr) + 3 L-Tryptophanyl-tRNA(Trp) + 20 L-Valyl-tRNA(Val) + 31 L-Aspartyl-tRNA(Asp) + 22 L-Glutamyl-tRNA(Glu) → 1530 H+ + 1530 Phosphate + 765 ADP + 765 GDP + 19 tRNA(Tyr) + 19 tRNA(Ala) + 20 tRNA(Arg) + 27 tRNA(Asn) + 4 tRNA(Cys) + 12 tRNA(Gln) + 16 tRNA(Gly) + 9 tRNA(His) + 21 tRNA(Ile) + 41 tRNA(Leu) + 19 tRNA(Lys) + 10 tRNA(Met) + 21 tRNA(Phe) + 11 tRNA(Pro) + 34 tRNA(Ser) + 23 tRNA(Thr) + 3 tRNA(Trp) + 20 tRNA(Val) + 31 tRNA(Asp) + 22 tRNA (Glu) + PAS_chr4_0261_peptide  (cytoplasm)

17195. r_PAS_chr4_0297_peptide_translation
   2294 H2O + 1147 ATP + 1147 GTP + 10 L-Tyrosyl-tRNA(Tyr) + 37 L-Alanyl-tRNA(Ala) + 22 L-Arginyl-tRNA(Arg) + 35 L-Asparaginyl-tRNA(Asn) + 4 L-Cysteinyl-tRNA(Cys) + 33 L-Glutaminyl-tRNA(Gln) + 27 Glycyl-tRNA(Gly) + 9 L-Histidyl-tRNA(His) + 31 L-Isoleucyl-tRNA(Ile) + 61 L-Leucyl-tRNA(Leu) + 42 L-Lysine-tRNA (Lys) + 8 L-Methionyl-tRNA (Met) + 24 L-Phenylalanyl-tRNA(Phe) + 27 L-Prolyl-tRNA(Pro) + 59 L-Seryl-tRNA(Ser) + 28 L-Threonyl-tRNA(Thr) + 4 L-Tryptophanyl-tRNA(Trp) + 36 L-Valyl-tRNA(Val) + 39 L-Aspartyl-tRNA(Asp) + 37 L-Glutamyl-tRNA(Glu) → 2294 H+ + 2294 Phosphate + 1147 ADP + 1147 GDP + 10 tRNA(Tyr) + 37 tRNA(Ala) + 22 tRNA(Arg) + 35 tRNA(Asn) + 4 tRNA(Cys) + 33 tRNA(Gln) + 27 tRNA(Gly) + 9 tRNA(His) + 31 tRNA(Ile) + 61 tRNA(Leu) + 42 tRNA(Lys) + 8 tRNA(Met) + 24 tRNA(Phe) + 27 tRNA(Pro) + 59 tRNA(Ser) + 28 tRNA(Thr) + 4 tRNA(Trp) + 36 tRNA(Val) + 39 tRNA(Asp) + 37 tRNA (Glu) + PAS_chr4_0297_peptide  (cytoplasm)

17196. r_PAS_chr4_0322_peptide_translation
   2078 H2O + 1039 ATP + 1039 GTP + 6 L-Tyrosyl-tRNA(Tyr) + 37 L-Alanyl-tRNA(Ala) + 20 L-Arginyl-tRNA(Arg) + 25 L-Asparaginyl-tRNA(Asn) + 4 L-Cysteinyl-tRNA(Cys) + 36 L-Glutaminyl-tRNA(Gln) + 51 Glycyl-tRNA(Gly) + 3 L-Histidyl-tRNA(His) + 31 L-Isoleucyl-tRNA(Ile) + 34 L-Leucyl-tRNA(Leu) + 46 L-Lysine-tRNA (Lys) + 47 L-Methionyl-tRNA (Met) + 21 L-Phenylalanyl-tRNA(Phe) + 14 L-Prolyl-tRNA(Pro) + 33 L-Seryl-tRNA(Ser) + 23 L-Threonyl-tRNA(Thr) + 31 L-Valyl-tRNA(Val) + 26 L-Aspartyl-tRNA(Asp) + 31 L-Glutamyl-tRNA(Glu) → 2078 H+ + 2078 Phosphate + 1039 ADP + 1039 GDP + 6 tRNA(Tyr) + 37 tRNA(Ala) + 20 tRNA(Arg) + 25 tRNA(Asn) + 4 tRNA(Cys) + 36 tRNA(Gln) + 51 tRNA(Gly) + 3 tRNA(His) + 31 tRNA(Ile) + 34 tRNA(Leu) + 46 tRNA(Lys) + 47 tRNA(Met) + 21 tRNA(Phe) + 14 tRNA(Pro) + 33 tRNA(Ser) + 23 tRNA(Thr) + 31 tRNA(Val) + 26 tRNA(Asp) + 31 tRNA (Glu) + PAS_chr4_0322_peptide  (cytoplasm)

17197. r_PAS_chr4_0395_peptide_translation
   2662 H2O + 1331 ATP + 1331 GTP + 21 L-Tyrosyl-tRNA(Tyr) + 46 L-Alanyl-tRNA(Ala) + 14 L-Arginyl-tRNA(Arg) + 23 L-Asparaginyl-tRNA(Asn) + 3 L-Cysteinyl-tRNA(Cys) + 21 L-Glutaminyl-tRNA(Gln) + 29 Glycyl-tRNA(Gly) + 11 L-Histidyl-tRNA(His) + 43 L-Isoleucyl-tRNA(Ile) + 69 L-Leucyl-tRNA(Leu) + 58 L-Lysine-tRNA (Lys) + 5 L-Methionyl-tRNA (Met) + 24 L-Phenylalanyl-tRNA(Phe) + 31 L-Prolyl-tRNA(Pro) + 60 L-Seryl-tRNA(Ser) + 38 L-Threonyl-tRNA(Thr) + 7 L-Tryptophanyl-tRNA(Trp) + 60 L-Valyl-tRNA(Val) + 48 L-Aspartyl-tRNA(Asp) + 54 L-Glutamyl-tRNA(Glu) → 2662 H+ + 2662 Phosphate + 1331 ADP + 1331 GDP + 21 tRNA(Tyr) + 46 tRNA(Ala) + 14 tRNA(Arg) + 23 tRNA(Asn) + 3 tRNA(Cys) + 21 tRNA(Gln) + 29 tRNA(Gly) + 11 tRNA(His) + 43 tRNA(Ile) + 69 tRNA(Leu) + 58 tRNA(Lys) + 5 tRNA(Met) + 24 tRNA(Phe) + 31 tRNA(Pro) + 60 tRNA(Ser) + 38 tRNA(Thr) + 7 tRNA(Trp) + 60 tRNA(Val) + 48 tRNA(Asp) + 54 tRNA (Glu) + PAS_chr4_0395_peptide  (cytoplasm)

17198. r_PAS_chr4_0403_peptide_translation
   798 H2O + 399 ATP + 399 GTP + 10 L-Tyrosyl-tRNA(Tyr) + 8 L-Alanyl-tRNA(Ala) + 7 L-Arginyl-tRNA(Arg) + 8 L-Asparaginyl-tRNA(Asn) + 16 L-Glutaminyl-tRNA(Gln) + 4 Glycyl-tRNA(Gly) + L-Histidyl-tRNA(His) + 16 L-Isoleucyl-tRNA(Ile) + 25 L-Leucyl-tRNA(Leu) + 18 L-Lysine-tRNA (Lys) + 3 L-Methionyl-tRNA (Met) + 11 L-Phenylalanyl-tRNA(Phe) + 10 L-Prolyl-tRNA(Pro) + 17 L-Seryl-tRNA(Ser) + 11 L-Threonyl-tRNA(Thr) + 5 L-Tryptophanyl-tRNA(Trp) + 13 L-Valyl-tRNA(Val) + 8 L-Aspartyl-tRNA(Asp) + 8 L-Glutamyl-tRNA(Glu) → 798 H+ + 798 Phosphate + 399 ADP + 399 GDP + 10 tRNA(Tyr) + 8 tRNA(Ala) + 7 tRNA(Arg) + 8 tRNA(Asn) + 16 tRNA(Gln) + 4 tRNA(Gly) + tRNA(His) + 16 tRNA(Ile) + 25 tRNA(Leu) + 18 tRNA(Lys) + 3 tRNA(Met) + 11 tRNA(Phe) + 10 tRNA(Pro) + 17 tRNA(Ser) + 11 tRNA(Thr) + 5 tRNA(Trp) + 13 tRNA(Val) + 8 tRNA(Asp) + 8 tRNA (Glu) + PAS_chr4_0403_peptide  (cytoplasm)

17199. r_PAS_chr4_0484_peptide_translation
   3574 H2O + 1787 ATP + 1787 GTP + 29 L-Tyrosyl-tRNA(Tyr) + 51 L-Alanyl-tRNA(Ala) + 40 L-Arginyl-tRNA(Arg) + 35 L-Asparaginyl-tRNA(Asn) + 12 L-Cysteinyl-tRNA(Cys) + 48 L-Glutaminyl-tRNA(Gln) + 52 Glycyl-tRNA(Gly) + 22 L-Histidyl-tRNA(His) + 49 L-Isoleucyl-tRNA(Ile) + 100 L-Leucyl-tRNA(Leu) + 41 L-Lysine-tRNA (Lys) + 22 L-Methionyl-tRNA (Met) + 40 L-Phenylalanyl-tRNA(Phe) + 57 L-Prolyl-tRNA(Pro) + 95 L-Seryl-tRNA(Ser) + 51 L-Threonyl-tRNA(Thr) + 3 L-Tryptophanyl-tRNA(Trp) + 62 L-Valyl-tRNA(Val) + 50 L-Aspartyl-tRNA(Asp) + 34 L-Glutamyl-tRNA(Glu) → 3574 H+ + 3574 Phosphate + 1787 ADP + 1787 GDP + 29 tRNA(Tyr) + 51 tRNA(Ala) + 40 tRNA(Arg) + 35 tRNA(Asn) + 12 tRNA(Cys) + 48 tRNA(Gln) + 52 tRNA(Gly) + 22 tRNA(His) + 49 tRNA(Ile) + 100 tRNA(Leu) + 41 tRNA(Lys) + 22 tRNA(Met) + 40 tRNA(Phe) + 57 tRNA(Pro) + 95 tRNA(Ser) + 51 tRNA(Thr) + 3 tRNA(Trp) + 62 tRNA(Val) + 50 tRNA(Asp) + 34 tRNA (Glu) + PAS_chr4_0484_peptide  (cytoplasm)

17200. r_PAS_chr4_0552_peptide_translation
   2586 H2O + 1293 ATP + 1293 GTP + 10 L-Tyrosyl-tRNA(Tyr) + 70 L-Alanyl-tRNA(Ala) + 26 L-Arginyl-tRNA(Arg) + 33 L-Asparaginyl-tRNA(Asn) + 3 L-Cysteinyl-tRNA(Cys) + 22 L-Glutaminyl-tRNA(Gln) + 52 Glycyl-tRNA(Gly) + 4 L-Histidyl-tRNA(His) + 39 L-Isoleucyl-tRNA(Ile) + 46 L-Leucyl-tRNA(Leu) + 50 L-Lysine-tRNA (Lys) + 10 L-Methionyl-tRNA (Met) + 30 L-Phenylalanyl-tRNA(Phe) + 26 L-Prolyl-tRNA(Pro) + 37 L-Seryl-tRNA(Ser) + 47 L-Threonyl-tRNA(Thr) + L-Tryptophanyl-tRNA(Trp) + 40 L-Valyl-tRNA(Val) + 46 L-Aspartyl-tRNA(Asp) + 54 L-Glutamyl-tRNA(Glu) → 2586 H+ + 2586 Phosphate + 1293 ADP + 1293 GDP + 10 tRNA(Tyr) + 70 tRNA(Ala) + 26 tRNA(Arg) + 33 tRNA(Asn) + 3 tRNA(Cys) + 22 tRNA(Gln) + 52 tRNA(Gly) + 4 tRNA(His) + 39 tRNA(Ile) + 46 tRNA(Leu) + 50 tRNA(Lys) + 10 tRNA(Met) + 30 tRNA(Phe) + 26 tRNA(Pro) + 37 tRNA(Ser) + 47 tRNA(Thr) + tRNA(Trp) + 40 tRNA(Val) + 46 tRNA(Asp) + 54 tRNA (Glu) + PAS_chr4_0552_peptide  (cytoplasm)

17201. r_PAS_chr4_0600_peptide_translation
   3134 H2O + 1567 ATP + 1567 GTP + 36 L-Tyrosyl-tRNA(Tyr) + 54 L-Alanyl-tRNA(Ala) + 35 L-Arginyl-tRNA(Arg) + 40 L-Asparaginyl-tRNA(Asn) + 17 L-Cysteinyl-tRNA(Cys) + 31 L-Glutaminyl-tRNA(Gln) + 40 Glycyl-tRNA(Gly) + 13 L-Histidyl-tRNA(His) + 44 L-Isoleucyl-tRNA(Ile) + 72 L-Leucyl-tRNA(Leu) + 36 L-Lysine-tRNA (Lys) + 14 L-Methionyl-tRNA (Met) + 35 L-Phenylalanyl-tRNA(Phe) + 41 L-Prolyl-tRNA(Pro) + 71 L-Seryl-tRNA(Ser) + 61 L-Threonyl-tRNA(Thr) + 7 L-Tryptophanyl-tRNA(Trp) + 51 L-Valyl-tRNA(Val) + 43 L-Aspartyl-tRNA(Asp) + 42 L-Glutamyl-tRNA(Glu) → 3134 H+ + 3134 Phosphate + 1567 ADP + 1567 GDP + 36 tRNA(Tyr) + 54 tRNA(Ala) + 35 tRNA(Arg) + 40 tRNA(Asn) + 17 tRNA(Cys) + 31 tRNA(Gln) + 40 tRNA(Gly) + 13 tRNA(His) + 44 tRNA(Ile) + 72 tRNA(Leu) + 36 tRNA(Lys) + 14 tRNA(Met) + 35 tRNA(Phe) + 41 tRNA(Pro) + 71 tRNA(Ser) + 61 tRNA(Thr) + 7 tRNA(Trp) + 51 tRNA(Val) + 43 tRNA(Asp) + 42 tRNA (Glu) + PAS_chr4_0600_peptide  (cytoplasm)

17202. r_PAS_chr4_0606_peptide_translation
   4158 H2O + 2079 ATP + 2079 GTP + 20 L-Tyrosyl-tRNA(Tyr) + 56 L-Alanyl-tRNA(Ala) + 17 L-Arginyl-tRNA(Arg) + 44 L-Asparaginyl-tRNA(Asn) + 6 L-Cysteinyl-tRNA(Cys) + 34 L-Glutaminyl-tRNA(Gln) + 42 Glycyl-tRNA(Gly) + 20 L-Histidyl-tRNA(His) + 66 L-Isoleucyl-tRNA(Ile) + 75 L-Leucyl-tRNA(Leu) + 82 L-Lysine-tRNA (Lys) + 8 L-Methionyl-tRNA (Met) + 23 L-Phenylalanyl-tRNA(Phe) + 33 L-Prolyl-tRNA(Pro) + 112 L-Seryl-tRNA(Ser) + 94 L-Threonyl-tRNA(Thr) + 2 L-Tryptophanyl-tRNA(Trp) + 72 L-Valyl-tRNA(Val) + 91 L-Aspartyl-tRNA(Asp) + 142 L-Glutamyl-tRNA(Glu) → 4158 H+ + 4158 Phosphate + 2079 ADP + 2079 GDP + 20 tRNA(Tyr) + 56 tRNA(Ala) + 17 tRNA(Arg) + 44 tRNA(Asn) + 6 tRNA(Cys) + 34 tRNA(Gln) + 42 tRNA(Gly) + 20 tRNA(His) + 66 tRNA(Ile) + 75 tRNA(Leu) + 82 tRNA(Lys) + 8 tRNA(Met) + 23 tRNA(Phe) + 33 tRNA(Pro) + 112 tRNA(Ser) + 94 tRNA(Thr) + 2 tRNA(Trp) + 72 tRNA(Val) + 91 tRNA(Asp) + 142 tRNA (Glu) + PAS_chr4_0606_peptide  (cytoplasm)

17203. r_PAS_chr4_0650_peptide_translation
   610 H2O + 305 ATP + 305 GTP + 2 L-Tyrosyl-tRNA(Tyr) + 6 L-Alanyl-tRNA(Ala) + 8 L-Arginyl-tRNA(Arg) + 7 L-Asparaginyl-tRNA(Asn) + 5 L-Glutaminyl-tRNA(Gln) + 7 Glycyl-tRNA(Gly) + 3 L-Histidyl-tRNA(His) + 11 L-Isoleucyl-tRNA(Ile) + 10 L-Leucyl-tRNA(Leu) + 21 L-Lysine-tRNA (Lys) + 2 L-Methionyl-tRNA (Met) + 4 L-Phenylalanyl-tRNA(Phe) + 5 L-Prolyl-tRNA(Pro) + 19 L-Seryl-tRNA(Ser) + 12 L-Threonyl-tRNA(Thr) + 3 L-Tryptophanyl-tRNA(Trp) + 9 L-Valyl-tRNA(Val) + 6 L-Aspartyl-tRNA(Asp) + 12 L-Glutamyl-tRNA(Glu) → 610 H+ + 610 Phosphate + 305 ADP + 305 GDP + 2 tRNA(Tyr) + 6 tRNA(Ala) + 8 tRNA(Arg) + 7 tRNA(Asn) + 5 tRNA(Gln) + 7 tRNA(Gly) + 3 tRNA(His) + 11 tRNA(Ile) + 10 tRNA(Leu) + 21 tRNA(Lys) + 2 tRNA(Met) + 4 tRNA(Phe) + 5 tRNA(Pro) + 19 tRNA(Ser) + 12 tRNA(Thr) + 3 tRNA(Trp) + 9 tRNA(Val) + 6 tRNA(Asp) + 12 tRNA (Glu) + PAS_chr4_0650_peptide  (cytoplasm)

17204. r_PAS_chr4_0695_peptide_translation
   2490 H2O + 1245 ATP + 1245 GTP + 25 L-Tyrosyl-tRNA(Tyr) + 22 L-Alanyl-tRNA(Ala) + 29 L-Arginyl-tRNA(Arg) + 49 L-Asparaginyl-tRNA(Asn) + 8 L-Cysteinyl-tRNA(Cys) + 24 L-Glutaminyl-tRNA(Gln) + 19 Glycyl-tRNA(Gly) + 9 L-Histidyl-tRNA(His) + 57 L-Isoleucyl-tRNA(Ile) + 63 L-Leucyl-tRNA(Leu) + 53 L-Lysine-tRNA (Lys) + 14 L-Methionyl-tRNA (Met) + 31 L-Phenylalanyl-tRNA(Phe) + 18 L-Prolyl-tRNA(Pro) + 51 L-Seryl-tRNA(Ser) + 35 L-Threonyl-tRNA(Thr) + 4 L-Tryptophanyl-tRNA(Trp) + 28 L-Valyl-tRNA(Val) + 41 L-Aspartyl-tRNA(Asp) + 42 L-Glutamyl-tRNA(Glu) → 2490 H+ + 2490 Phosphate + 1245 ADP + 1245 GDP + 25 tRNA(Tyr) + 22 tRNA(Ala) + 29 tRNA(Arg) + 49 tRNA(Asn) + 8 tRNA(Cys) + 24 tRNA(Gln) + 19 tRNA(Gly) + 9 tRNA(His) + 57 tRNA(Ile) + 63 tRNA(Leu) + 53 tRNA(Lys) + 14 tRNA(Met) + 31 tRNA(Phe) + 18 tRNA(Pro) + 51 tRNA(Ser) + 35 tRNA(Thr) + 4 tRNA(Trp) + 28 tRNA(Val) + 41 tRNA(Asp) + 42 tRNA (Glu) + PAS_chr4_0695_peptide  (cytoplasm)

17205. r_PAS_chr4_0746_peptide_translation
   2730 H2O + 1365 ATP + 1365 GTP + 12 L-Tyrosyl-tRNA(Tyr) + 43 L-Alanyl-tRNA(Ala) + 26 L-Arginyl-tRNA(Arg) + 62 L-Asparaginyl-tRNA(Asn) + 4 L-Cysteinyl-tRNA(Cys) + 31 L-Glutaminyl-tRNA(Gln) + 18 Glycyl-tRNA(Gly) + 13 L-Histidyl-tRNA(His) + 30 L-Isoleucyl-tRNA(Ile) + 60 L-Leucyl-tRNA(Leu) + 59 L-Lysine-tRNA (Lys) + 9 L-Methionyl-tRNA (Met) + 22 L-Phenylalanyl-tRNA(Phe) + 42 L-Prolyl-tRNA(Pro) + 97 L-Seryl-tRNA(Ser) + 37 L-Threonyl-tRNA(Thr) + 7 L-Tryptophanyl-tRNA(Trp) + 36 L-Valyl-tRNA(Val) + 36 L-Aspartyl-tRNA(Asp) + 38 L-Glutamyl-tRNA(Glu) → 2730 H+ + 2730 Phosphate + 1365 ADP + 1365 GDP + 12 tRNA(Tyr) + 43 tRNA(Ala) + 26 tRNA(Arg) + 62 tRNA(Asn) + 4 tRNA(Cys) + 31 tRNA(Gln) + 18 tRNA(Gly) + 13 tRNA(His) + 30 tRNA(Ile) + 60 tRNA(Leu) + 59 tRNA(Lys) + 9 tRNA(Met) + 22 tRNA(Phe) + 42 tRNA(Pro) + 97 tRNA(Ser) + 37 tRNA(Thr) + 7 tRNA(Trp) + 36 tRNA(Val) + 36 tRNA(Asp) + 38 tRNA (Glu) + PAS_chr4_0746_peptide  (cytoplasm)

17206. r_PAS_chr4_0775_peptide_translation
   850 H2O + 425 ATP + 425 GTP + 18 L-Tyrosyl-tRNA(Tyr) + 11 L-Alanyl-tRNA(Ala) + 8 L-Arginyl-tRNA(Arg) + 8 L-Asparaginyl-tRNA(Asn) + 6 L-Glutaminyl-tRNA(Gln) + 8 Glycyl-tRNA(Gly) + 3 L-Histidyl-tRNA(His) + 24 L-Isoleucyl-tRNA(Ile) + 27 L-Leucyl-tRNA(Leu) + 12 L-Lysine-tRNA (Lys) + 4 L-Methionyl-tRNA (Met) + 18 L-Phenylalanyl-tRNA(Phe) + 4 L-Prolyl-tRNA(Pro) + 16 L-Seryl-tRNA(Ser) + 10 L-Threonyl-tRNA(Thr) + 4 L-Tryptophanyl-tRNA(Trp) + 19 L-Valyl-tRNA(Val) + 5 L-Aspartyl-tRNA(Asp) + 7 L-Glutamyl-tRNA(Glu) → 850 H+ + 850 Phosphate + 425 ADP + 425 GDP + 18 tRNA(Tyr) + 11 tRNA(Ala) + 8 tRNA(Arg) + 8 tRNA(Asn) + 6 tRNA(Gln) + 8 tRNA(Gly) + 3 tRNA(His) + 24 tRNA(Ile) + 27 tRNA(Leu) + 12 tRNA(Lys) + 4 tRNA(Met) + 18 tRNA(Phe) + 4 tRNA(Pro) + 16 tRNA(Ser) + 10 tRNA(Thr) + 4 tRNA(Trp) + 19 tRNA(Val) + 5 tRNA(Asp) + 7 tRNA (Glu) + PAS_chr4_0775_peptide  (cytoplasm)

17207. r_PAS_chr4_0798_peptide_translation
   3798 H2O + 1899 ATP + 1899 GTP + 26 L-Tyrosyl-tRNA(Tyr) + 75 L-Alanyl-tRNA(Ala) + 38 L-Arginyl-tRNA(Arg) + 49 L-Asparaginyl-tRNA(Asn) + 10 L-Cysteinyl-tRNA(Cys) + 35 L-Glutaminyl-tRNA(Gln) + 39 Glycyl-tRNA(Gly) + 16 L-Histidyl-tRNA(His) + 73 L-Isoleucyl-tRNA(Ile) + 115 L-Leucyl-tRNA(Leu) + 73 L-Lysine-tRNA (Lys) + 16 L-Methionyl-tRNA (Met) + 37 L-Phenylalanyl-tRNA(Phe) + 22 L-Prolyl-tRNA(Pro) + 71 L-Seryl-tRNA(Ser) + 50 L-Threonyl-tRNA(Thr) + 5 L-Tryptophanyl-tRNA(Trp) + 65 L-Valyl-tRNA(Val) + 58 L-Aspartyl-tRNA(Asp) + 76 L-Glutamyl-tRNA(Glu) → 3798 H+ + 3798 Phosphate + 1899 ADP + 1899 GDP + 26 tRNA(Tyr) + 75 tRNA(Ala) + 38 tRNA(Arg) + 49 tRNA(Asn) + 10 tRNA(Cys) + 35 tRNA(Gln) + 39 tRNA(Gly) + 16 tRNA(His) + 73 tRNA(Ile) + 115 tRNA(Leu) + 73 tRNA(Lys) + 16 tRNA(Met) + 37 tRNA(Phe) + 22 tRNA(Pro) + 71 tRNA(Ser) + 50 tRNA(Thr) + 5 tRNA(Trp) + 65 tRNA(Val) + 58 tRNA(Asp) + 76 tRNA (Glu) + PAS_chr4_0798_peptide  (cytoplasm)

17208. r_PAS_chr4_0844_peptide_translation
   1890 H2O + 945 ATP + 945 GTP + 16 L-Tyrosyl-tRNA(Tyr) + 45 L-Alanyl-tRNA(Ala) + 7 L-Arginyl-tRNA(Arg) + 18 L-Asparaginyl-tRNA(Asn) + 6 L-Cysteinyl-tRNA(Cys) + 19 L-Glutaminyl-tRNA(Gln) + 20 Glycyl-tRNA(Gly) + 13 L-Histidyl-tRNA(His) + 28 L-Isoleucyl-tRNA(Ile) + 39 L-Leucyl-tRNA(Leu) + 38 L-Lysine-tRNA (Lys) + 5 L-Methionyl-tRNA (Met) + 19 L-Phenylalanyl-tRNA(Phe) + 24 L-Prolyl-tRNA(Pro) + 27 L-Seryl-tRNA(Ser) + 19 L-Threonyl-tRNA(Thr) + 4 L-Tryptophanyl-tRNA(Trp) + 36 L-Valyl-tRNA(Val) + 34 L-Aspartyl-tRNA(Asp) + 55 L-Glutamyl-tRNA(Glu) → 1890 H+ + 1890 Phosphate + 945 ADP + 945 GDP + 16 tRNA(Tyr) + 45 tRNA(Ala) + 7 tRNA(Arg) + 18 tRNA(Asn) + 6 tRNA(Cys) + 19 tRNA(Gln) + 20 tRNA(Gly) + 13 tRNA(His) + 28 tRNA(Ile) + 39 tRNA(Leu) + 38 tRNA(Lys) + 5 tRNA(Met) + 19 tRNA(Phe) + 24 tRNA(Pro) + 27 tRNA(Ser) + 19 tRNA(Thr) + 4 tRNA(Trp) + 36 tRNA(Val) + 34 tRNA(Asp) + 55 tRNA (Glu) + PAS_chr4_0844_peptide  (cytoplasm)

17209. r_PAS_chr4_0852_peptide_translation
   1822 H2O + 911 ATP + 911 GTP + 20 L-Tyrosyl-tRNA(Tyr) + 14 L-Alanyl-tRNA(Ala) + 22 L-Arginyl-tRNA(Arg) + 25 L-Asparaginyl-tRNA(Asn) + 4 L-Cysteinyl-tRNA(Cys) + 17 L-Glutaminyl-tRNA(Gln) + 20 Glycyl-tRNA(Gly) + 5 L-Histidyl-tRNA(His) + 40 L-Isoleucyl-tRNA(Ile) + 54 L-Leucyl-tRNA(Leu) + 39 L-Lysine-tRNA (Lys) + 11 L-Methionyl-tRNA (Met) + 20 L-Phenylalanyl-tRNA(Phe) + 24 L-Prolyl-tRNA(Pro) + 30 L-Seryl-tRNA(Ser) + 24 L-Threonyl-tRNA(Thr) + 3 L-Tryptophanyl-tRNA(Trp) + 30 L-Valyl-tRNA(Val) + 28 L-Aspartyl-tRNA(Asp) + 25 L-Glutamyl-tRNA(Glu) → 1822 H+ + 1822 Phosphate + 911 ADP + 911 GDP + 20 tRNA(Tyr) + 14 tRNA(Ala) + 22 tRNA(Arg) + 25 tRNA(Asn) + 4 tRNA(Cys) + 17 tRNA(Gln) + 20 tRNA(Gly) + 5 tRNA(His) + 40 tRNA(Ile) + 54 tRNA(Leu) + 39 tRNA(Lys) + 11 tRNA(Met) + 20 tRNA(Phe) + 24 tRNA(Pro) + 30 tRNA(Ser) + 24 tRNA(Thr) + 3 tRNA(Trp) + 30 tRNA(Val) + 28 tRNA(Asp) + 25 tRNA (Glu) + PAS_chr4_0852_peptide  (cytoplasm)

17210. AT250_GQ_6800282 folding into c (AT250_GQ_6800282_folding_c)
   AT250_GQ_6800282_peptide → AT250_GQ_6800282_folding  (cytoplasm)

17211. AT250_GQ_6800282 Misfolding (AT250_GQ_6800282_misfold_c)
   AT250_GQ_6800282_folding → AT250_GQ_6800282_misfolding  (cytoplasm)

17212. AT250_GQ_6800282 Misfolding (AT250_GQ_6800282_degradation_misfolding_c)
   AT250_GQ_6800282_misfolding → AT250_GQ_6800282_subunit  (cytoplasm)

17213. r_AT250_GQ_6800282_subunit_degradation
   204 H2O + 204 ATP + AT250_GQ_6800282_subunit → 204 H+ + 204 Phosphate + 4 L-Glutamine + 16 L-Glutamate + 204 ADP + 3 L-Methionine + 16 L-Serine + 6 L-Alanine + 9 L-Aspartate + 9 Glycine + 6 L-Asparagine + 2 L-Arginine + 8 L-Phenylalanine + 19 L-Lysine + 3 L-Tyrosine + 10 L-Threonine + 14 L-Leucine + 2 L-Histidine + 19 L-Valine + 6 L-Proline + 6 L-Isoleucine  (cytoplasm)

17214. AT250_GQ_6803480 folding into c (AT250_GQ_6803480_folding_c)
   AT250_GQ_6803480_peptide → AT250_GQ_6803480_folding  (cytoplasm)

17215. AT250_GQ_6803480 Misfolding (AT250_GQ_6803480_misfold_c)
   AT250_GQ_6803480_folding → AT250_GQ_6803480_misfolding  (cytoplasm)

17216. AT250_GQ_6803480 Misfolding (AT250_GQ_6803480_degradation_misfolding_c)
   AT250_GQ_6803480_misfolding → AT250_GQ_6803480_subunit  (cytoplasm)

17217. r_AT250_GQ_6803480_subunit_degradation
   179 H2O + 179 ATP + AT250_GQ_6803480_subunit → 179 H+ + 179 Phosphate + 4 L-Glutamine + 7 L-Glutamate + 179 ADP + 3 L-Methionine + 10 L-Serine + 20 L-Alanine + 9 L-Aspartate + 6 Glycine + 9 L-Asparagine + 13 L-Arginine + L-Tryptophan + 2 L-Phenylalanine + 10 L-Lysine + L-Tyrosine + 11 L-Threonine + 10 L-Leucine + 3 L-Histidine + 11 L-Valine + 6 L-Proline + 3 L-Isoleucine  (cytoplasm)

17218. AT250_GQ_6803631 folding into c (AT250_GQ_6803631_folding_c)
   AT250_GQ_6803631_peptide → AT250_GQ_6803631_folding  (cytoplasm)

17219. AT250_GQ_6803631 Misfolding (AT250_GQ_6803631_misfold_c)
   AT250_GQ_6803631_folding → AT250_GQ_6803631_misfolding  (cytoplasm)

17220. AT250_GQ_6803631 Misfolding (AT250_GQ_6803631_degradation_misfolding_c)
   AT250_GQ_6803631_misfolding → AT250_GQ_6803631_subunit  (cytoplasm)

17221. r_AT250_GQ_6803631_subunit_degradation
   234 H2O + 234 ATP + AT250_GQ_6803631_subunit → 234 H+ + 234 Phosphate + 13 L-Glutamine + 11 L-Glutamate + 234 ADP + 4 L-Methionine + 10 L-Serine + 11 L-Alanine + 9 L-Aspartate + 12 Glycine + 10 L-Asparagine + 19 L-Arginine + 7 L-Phenylalanine + 21 L-Lysine + 2 L-Tyrosine + 15 L-Threonine + 14 L-Leucine + 3 L-Histidine + 8 L-Valine + 7 L-Proline + 5 L-Isoleucine  (cytoplasm)

17222. AT250_GQ_6804763 folding into c (AT250_GQ_6804763_folding_c)
   AT250_GQ_6804763_peptide → AT250_GQ_6804763_folding  (cytoplasm)

17223. AT250_GQ_6804763 Misfolding (AT250_GQ_6804763_misfold_c)
   AT250_GQ_6804763_folding → AT250_GQ_6804763_misfolding  (cytoplasm)

17224. AT250_GQ_6804763 Misfolding (AT250_GQ_6804763_degradation_misfolding_c)
   AT250_GQ_6804763_misfolding → AT250_GQ_6804763_subunit  (cytoplasm)

17225. r_AT250_GQ_6804763_subunit_degradation
   140 H2O + 140 ATP + AT250_GQ_6804763_subunit → 140 H+ + 140 Phosphate + 2 L-Glutamine + 12 L-Glutamate + 140 ADP + 4 L-Methionine + 5 L-Serine + 3 L-Alanine + 6 L-Aspartate + Glycine + 7 L-Asparagine + 10 L-Arginine + L-Tryptophan + 6 L-Phenylalanine + 9 L-Lysine + 2 L-Tyrosine + 7 L-Threonine + 2 L-Cysteine + 13 L-Leucine + 2 L-Histidine + 4 L-Valine + 3 L-Proline + 10 L-Isoleucine  (cytoplasm)

17226. AT250_GQ_6805098 folding into c (AT250_GQ_6805098_folding_c)
   AT250_GQ_6805098_peptide → AT250_GQ_6805098_folding  (cytoplasm)

17227. AT250_GQ_6805098 Misfolding (AT250_GQ_6805098_misfold_c)
   AT250_GQ_6805098_folding → AT250_GQ_6805098_misfolding  (cytoplasm)

17228. AT250_GQ_6805098 Misfolding (AT250_GQ_6805098_degradation_misfolding_c)
   AT250_GQ_6805098_misfolding → AT250_GQ_6805098_subunit  (cytoplasm)

17229. r_AT250_GQ_6805098_subunit_degradation
   863 H2O + 863 ATP + AT250_GQ_6805098_subunit → 863 H+ + 863 Phosphate + 26 L-Glutamine + 73 L-Glutamate + 863 ADP + 8 L-Methionine + 57 L-Serine + 51 L-Alanine + 38 L-Aspartate + 30 Glycine + 23 L-Asparagine + 30 L-Arginine + 5 L-Tryptophan + 27 L-Phenylalanine + 67 L-Lysine + 16 L-Tyrosine + 29 L-Threonine + 4 L-Cysteine + 73 L-Leucine + 13 L-Histidine + 47 L-Valine + 15 L-Proline + 33 L-Isoleucine  (cytoplasm)

17230. PAS_FragB_0036 folding into c (PAS_FragB_0036_folding_c)
   PAS_FragB_0036_peptide → PAS_FragB_0036_folding  (cytoplasm)

17231. PAS_FragB_0036 Misfolding (PAS_FragB_0036_misfold_c)
   PAS_FragB_0036_folding → PAS_FragB_0036_misfolding  (cytoplasm)

17232. PAS_FragB_0036 Misfolding (PAS_FragB_0036_degradation_misfolding_c)
   PAS_FragB_0036_misfolding → PAS_FragB_0036_subunit  (cytoplasm)

17233. r_PAS_FragB_0036_subunit_degradation
   131 H2O + 131 ATP + PAS_FragB_0036_subunit → 131 H+ + 131 Phosphate + 4 L-Glutamine + 7 L-Glutamate + 131 ADP + 3 L-Methionine + 4 L-Serine + 10 L-Alanine + L-Aspartate + 6 Glycine + 5 L-Asparagine + 13 L-Arginine + 2 L-Phenylalanine + 12 L-Lysine + L-Tyrosine + 6 L-Threonine + 6 L-Leucine + 3 L-Histidine + 9 L-Valine + 3 L-Proline + 7 L-Isoleucine  (cytoplasm)

17234. PAS_FragD_0013 folding into c (PAS_FragD_0013_folding_c)
   PAS_FragD_0013_peptide → PAS_FragD_0013_folding  (cytoplasm)

17235. PAS_FragD_0013 Misfolding (PAS_FragD_0013_misfold_c)
   PAS_FragD_0013_folding → PAS_FragD_0013_misfolding  (cytoplasm)

17236. PAS_FragD_0013 Misfolding (PAS_FragD_0013_degradation_misfolding_c)
   PAS_FragD_0013_misfolding → PAS_FragD_0013_subunit  (cytoplasm)

17237. r_PAS_FragD_0013_subunit_degradation
   144 H2O + 144 ATP + PAS_FragD_0013_subunit → 144 H+ + 144 Phosphate + 7 L-Glutamine + 11 L-Glutamate + 144 ADP + 2 L-Methionine + 4 L-Serine + 2 L-Alanine + 4 L-Aspartate + 7 Glycine + 3 L-Asparagine + 8 L-Arginine + L-Tryptophan + 4 L-Phenylalanine + 10 L-Lysine + 8 L-Tyrosine + 6 L-Threonine + 12 L-Leucine + 3 L-Histidine + 7 L-Valine + 6 L-Proline + 7 L-Isoleucine  (cytoplasm)

17238. PAS_FragD_0014 folding into c (PAS_FragD_0014_folding_c)
   PAS_FragD_0014_peptide → PAS_FragD_0014_folding  (cytoplasm)

17239. PAS_FragD_0014 Misfolding (PAS_FragD_0014_misfold_c)
   PAS_FragD_0014_folding → PAS_FragD_0014_misfolding  (cytoplasm)

17240. PAS_FragD_0014 Misfolding (PAS_FragD_0014_degradation_misfolding_c)
   PAS_FragD_0014_misfolding → PAS_FragD_0014_subunit  (cytoplasm)

17241. r_PAS_FragD_0014_subunit_degradation
   309 H2O + 309 ATP + PAS_FragD_0014_subunit → 309 H+ + 309 Phosphate + 15 L-Glutamine + 19 L-Glutamate + 309 ADP + 5 L-Methionine + 9 L-Serine + 19 L-Alanine + 11 L-Aspartate + 16 Glycine + 7 L-Asparagine + 25 L-Arginine + 8 L-Phenylalanine + 28 L-Lysine + 6 L-Tyrosine + 8 L-Threonine + 3 L-Cysteine + 17 L-Leucine + 5 L-Histidine + 17 L-Valine + 8 L-Proline + 13 L-Isoleucine  (cytoplasm)

17242. PAS_c034_0038 folding into c (PAS_c034_0038_folding_c)
   PAS_c034_0038_peptide → PAS_c034_0038_folding  (cytoplasm)

17243. PAS_c034_0038 Misfolding (PAS_c034_0038_misfold_c)
   PAS_c034_0038_folding → PAS_c034_0038_misfolding  (cytoplasm)

17244. PAS_c034_0038 Misfolding (PAS_c034_0038_degradation_misfolding_c)
   PAS_c034_0038_misfolding → PAS_c034_0038_subunit  (cytoplasm)

17245. r_PAS_c034_0038_subunit_degradation
   353 H2O + 353 ATP + PAS_c034_0038_subunit → 353 H+ + 353 Phosphate + 15 L-Glutamine + 19 L-Glutamate + 353 ADP + 4 L-Methionine + 16 L-Serine + 7 L-Alanine + 25 L-Aspartate + 9 Glycine + 19 L-Asparagine + 6 L-Arginine + L-Tryptophan + 18 L-Phenylalanine + 24 L-Lysine + 11 L-Tyrosine + 10 L-Threonine + 2 L-Cysteine + 47 L-Leucine + 2 L-Histidine + 11 L-Valine + 8 L-Proline + 19 L-Isoleucine  (cytoplasm)

17246. PAS_c131_0011 folding into c (PAS_c131_0011_folding_c)
   PAS_c131_0011_peptide → PAS_c131_0011_folding  (cytoplasm)

17247. PAS_c131_0011 Misfolding (PAS_c131_0011_misfold_c)
   PAS_c131_0011_folding → PAS_c131_0011_misfolding  (cytoplasm)

17248. PAS_c131_0011 Misfolding (PAS_c131_0011_degradation_misfolding_c)
   PAS_c131_0011_misfolding → PAS_c131_0011_subunit  (cytoplasm)

17249. r_PAS_c131_0011_subunit_degradation
   172 H2O + 172 ATP + PAS_c131_0011_subunit → 172 H+ + 172 Phosphate + 10 L-Glutamine + 9 L-Glutamate + 172 ADP + 2 L-Methionine + 13 L-Serine + 13 L-Alanine + 13 L-Aspartate + 4 Glycine + 5 L-Asparagine + 10 L-Arginine + 4 L-Tryptophan + 3 L-Phenylalanine + 7 L-Lysine + 3 L-Threonine + 13 L-Leucine + 15 L-Valine + 2 L-Proline + 8 L-Isoleucine  (cytoplasm)

17250. PAS_chr1-1_0031 folding into c (PAS_chr1-1_0031_folding_c)
   PAS_chr1-1_0031_peptide → PAS_chr1-1_0031_folding  (cytoplasm)

17251. PAS_chr1-1_0031 Misfolding (PAS_chr1-1_0031_misfold_c)
   PAS_chr1-1_0031_folding → PAS_chr1-1_0031_misfolding  (cytoplasm)

17252. PAS_chr1-1_0031 Misfolding (PAS_chr1-1_0031_degradation_misfolding_c)
   PAS_chr1-1_0031_misfolding → PAS_chr1-1_0031_subunit  (cytoplasm)

17253. r_PAS_chr1-1_0031_subunit_degradation
   529 H2O + 529 ATP + PAS_chr1-1_0031_subunit → 529 H+ + 529 Phosphate + 19 L-Glutamine + 49 L-Glutamate + 529 ADP + 7 L-Methionine + 23 L-Serine + 21 L-Alanine + 29 L-Aspartate + 22 Glycine + 16 L-Asparagine + 25 L-Arginine + 3 L-Tryptophan + 12 L-Phenylalanine + 38 L-Lysine + 14 L-Tyrosine + 23 L-Threonine + 8 L-Cysteine + 33 L-Leucine + 13 L-Histidine + 25 L-Valine + 12 L-Proline + 16 L-Isoleucine  (cytoplasm)

17254. PAS_chr1-1_0076 folding into c (PAS_chr1-1_0076_folding_c)
   PAS_chr1-1_0076_peptide → PAS_chr1-1_0076_folding  (cytoplasm)

17255. PAS_chr1-1_0076 Misfolding (PAS_chr1-1_0076_misfold_c)
   PAS_chr1-1_0076_folding → PAS_chr1-1_0076_misfolding  (cytoplasm)

17256. PAS_chr1-1_0076 Misfolding (PAS_chr1-1_0076_degradation_misfolding_c)
   PAS_chr1-1_0076_misfolding → PAS_chr1-1_0076_subunit  (cytoplasm)

17257. r_PAS_chr1-1_0076_subunit_degradation
   169 H2O + 169 ATP + PAS_chr1-1_0076_subunit → 169 H+ + 169 Phosphate + 4 L-Glutamine + 6 L-Glutamate + 169 ADP + 4 L-Methionine + 8 L-Serine + 7 L-Alanine + 6 L-Aspartate + 11 Glycine + 7 L-Asparagine + 9 L-Arginine + L-Tryptophan + 6 L-Phenylalanine + 10 L-Lysine + 3 L-Tyrosine + 7 L-Threonine + L-Cysteine + 10 L-Leucine + 4 L-Histidine + 11 L-Valine + 3 L-Proline + 13 L-Isoleucine  (cytoplasm)

17258. PAS_chr1-1_0183 folding into c (PAS_chr1-1_0183_folding_c)
   PAS_chr1-1_0183_peptide → PAS_chr1-1_0183_folding  (cytoplasm)

17259. PAS_chr1-1_0183 Misfolding (PAS_chr1-1_0183_misfold_c)
   PAS_chr1-1_0183_folding → PAS_chr1-1_0183_misfolding  (cytoplasm)

17260. PAS_chr1-1_0183 Misfolding (PAS_chr1-1_0183_degradation_misfolding_c)
   PAS_chr1-1_0183_misfolding → PAS_chr1-1_0183_subunit  (cytoplasm)

17261. r_PAS_chr1-1_0183_subunit_degradation
   282 H2O + 282 ATP + PAS_chr1-1_0183_subunit → 282 H+ + 282 Phosphate + 9 L-Glutamine + 8 L-Glutamate + 282 ADP + 8 L-Methionine + 18 L-Serine + 9 L-Alanine + 13 L-Aspartate + 9 Glycine + 14 L-Asparagine + 9 L-Arginine + L-Tryptophan + 9 L-Phenylalanine + 27 L-Lysine + 5 L-Tyrosine + 8 L-Threonine + 2 L-Cysteine + 27 L-Leucine + 2 L-Histidine + 22 L-Valine + 9 L-Proline + 9 L-Isoleucine  (cytoplasm)

17262. PAS_chr1-1_0186 folding into c (PAS_chr1-1_0186_folding_c)
   PAS_chr1-1_0186_peptide → PAS_chr1-1_0186_folding  (cytoplasm)

17263. PAS_chr1-1_0186 Misfolding (PAS_chr1-1_0186_misfold_c)
   PAS_chr1-1_0186_folding → PAS_chr1-1_0186_misfolding  (cytoplasm)

17264. PAS_chr1-1_0186 Misfolding (PAS_chr1-1_0186_degradation_misfolding_c)
   PAS_chr1-1_0186_misfolding → PAS_chr1-1_0186_subunit  (cytoplasm)

17265. r_PAS_chr1-1_0186_subunit_degradation
   867 H2O + 867 ATP + PAS_chr1-1_0186_subunit → 867 H+ + 867 Phosphate + 25 L-Glutamine + 64 L-Glutamate + 867 ADP + 6 L-Methionine + 46 L-Serine + 44 L-Alanine + 44 L-Aspartate + 35 Glycine + 37 L-Asparagine + 32 L-Arginine + 7 L-Tryptophan + 23 L-Phenylalanine + 62 L-Lysine + 17 L-Tyrosine + 36 L-Threonine + 4 L-Cysteine + 68 L-Leucine + 16 L-Histidine + 37 L-Valine + 36 L-Proline + 29 L-Isoleucine  (cytoplasm)

17266. PAS_chr1-1_0189 folding into c (PAS_chr1-1_0189_folding_c)
   PAS_chr1-1_0189_peptide → PAS_chr1-1_0189_folding  (cytoplasm)

17267. PAS_chr1-1_0189 Misfolding (PAS_chr1-1_0189_misfold_c)
   PAS_chr1-1_0189_folding → PAS_chr1-1_0189_misfolding  (cytoplasm)

17268. PAS_chr1-1_0189 Misfolding (PAS_chr1-1_0189_degradation_misfolding_c)
   PAS_chr1-1_0189_misfolding → PAS_chr1-1_0189_subunit  (cytoplasm)

17269. r_PAS_chr1-1_0189_subunit_degradation
   214 H2O + 214 ATP + PAS_chr1-1_0189_subunit → 214 H+ + 214 Phosphate + 6 L-Glutamine + 11 L-Glutamate + 214 ADP + 3 L-Methionine + 11 L-Serine + 16 L-Alanine + 9 L-Aspartate + 12 Glycine + 6 L-Asparagine + 8 L-Arginine + 4 L-Phenylalanine + 18 L-Lysine + L-Tyrosine + 6 L-Threonine + L-Cysteine + 10 L-Leucine + 2 L-Histidine + 13 L-Valine + 12 L-Proline + 17 L-Isoleucine  (cytoplasm)

17270. PAS_chr1-1_0199 folding into c (PAS_chr1-1_0199_folding_c)
   PAS_chr1-1_0199_peptide → PAS_chr1-1_0199_folding  (cytoplasm)

17271. PAS_chr1-1_0199 Misfolding (PAS_chr1-1_0199_misfold_c)
   PAS_chr1-1_0199_folding → PAS_chr1-1_0199_misfolding  (cytoplasm)

17272. PAS_chr1-1_0199 Misfolding (PAS_chr1-1_0199_degradation_misfolding_c)
   PAS_chr1-1_0199_misfolding → PAS_chr1-1_0199_subunit  (cytoplasm)

17273. r_PAS_chr1-1_0199_subunit_degradation
   907 H2O + 907 ATP + PAS_chr1-1_0199_subunit → 907 H+ + 907 Phosphate + 29 L-Glutamine + 36 L-Glutamate + 907 ADP + 4 L-Methionine + 58 L-Serine + 27 L-Alanine + 50 L-Aspartate + 43 Glycine + 50 L-Asparagine + 26 L-Arginine + 15 L-Tryptophan + 25 L-Phenylalanine + 47 L-Lysine + 17 L-Tyrosine + 37 L-Threonine + 13 L-Cysteine + 78 L-Leucine + 12 L-Histidine + 67 L-Valine + 22 L-Proline + 43 L-Isoleucine  (cytoplasm)

17274. PAS_chr1-1_0216 folding into c (PAS_chr1-1_0216_folding_c)
   PAS_chr1-1_0216_peptide → PAS_chr1-1_0216_folding  (cytoplasm)

17275. PAS_chr1-1_0216 Misfolding (PAS_chr1-1_0216_misfold_c)
   PAS_chr1-1_0216_folding → PAS_chr1-1_0216_misfolding  (cytoplasm)

17276. PAS_chr1-1_0216 Misfolding (PAS_chr1-1_0216_degradation_misfolding_c)
   PAS_chr1-1_0216_misfolding → PAS_chr1-1_0216_subunit  (cytoplasm)

17277. r_PAS_chr1-1_0216_subunit_degradation
   315 H2O + 315 ATP + PAS_chr1-1_0216_subunit → 315 H+ + 315 Phosphate + 11 L-Glutamine + 19 L-Glutamate + 315 ADP + 3 L-Methionine + 10 L-Serine + 34 L-Alanine + 8 L-Aspartate + 8 Glycine + 11 L-Asparagine + 11 L-Arginine + 2 L-Tryptophan + 6 L-Phenylalanine + 27 L-Lysine + 6 L-Tyrosine + 14 L-Threonine + L-Cysteine + 25 L-Leucine + 3 L-Histidine + 21 L-Valine + 13 L-Proline + 11 L-Isoleucine  (cytoplasm)

17278. PAS_chr1-1_0219 folding into c (PAS_chr1-1_0219_folding_c)
   PAS_chr1-1_0219_peptide → PAS_chr1-1_0219_folding  (cytoplasm)

17279. PAS_chr1-1_0219 Misfolding (PAS_chr1-1_0219_misfold_c)
   PAS_chr1-1_0219_folding → PAS_chr1-1_0219_misfolding  (cytoplasm)

17280. PAS_chr1-1_0219 Misfolding (PAS_chr1-1_0219_degradation_misfolding_c)
   PAS_chr1-1_0219_misfolding → PAS_chr1-1_0219_subunit  (cytoplasm)

17281. r_PAS_chr1-1_0219_subunit_degradation
   330 H2O + 330 ATP + PAS_chr1-1_0219_subunit → 330 H+ + 330 Phosphate + 8 L-Glutamine + 9 L-Glutamate + 330 ADP + 3 L-Methionine + 13 L-Serine + 23 L-Alanine + 8 L-Aspartate + 36 Glycine + 12 L-Asparagine + 24 L-Arginine + L-Tryptophan + 5 L-Phenylalanine + 21 L-Lysine + 5 L-Tyrosine + 14 L-Threonine + 16 L-Leucine + 8 L-Histidine + 17 L-Valine + 11 L-Proline + 21 L-Isoleucine  (cytoplasm)

17282. PAS_chr1-1_0236 folding into c (PAS_chr1-1_0236_folding_c)
   PAS_chr1-1_0236_peptide → PAS_chr1-1_0236_folding  (cytoplasm)

17283. PAS_chr1-1_0236 Misfolding (PAS_chr1-1_0236_misfold_c)
   PAS_chr1-1_0236_folding → PAS_chr1-1_0236_misfolding  (cytoplasm)

17284. PAS_chr1-1_0236 Misfolding (PAS_chr1-1_0236_degradation_misfolding_c)
   PAS_chr1-1_0236_misfolding → PAS_chr1-1_0236_subunit  (cytoplasm)

17285. r_PAS_chr1-1_0236_subunit_degradation
   248 H2O + 248 ATP + PAS_chr1-1_0236_subunit → 248 H+ + 248 Phosphate + 6 L-Glutamine + 15 L-Glutamate + 248 ADP + 4 L-Methionine + 12 L-Serine + 8 L-Alanine + 9 L-Aspartate + 12 Glycine + 11 L-Asparagine + 12 L-Arginine + 6 L-Phenylalanine + 18 L-Lysine + 7 L-Tyrosine + 9 L-Threonine + 2 L-Cysteine + 12 L-Leucine + 6 L-Histidine + 24 L-Valine + 3 L-Proline + 16 L-Isoleucine  (cytoplasm)

17286. PAS_chr1-1_0283 folding into c (PAS_chr1-1_0283_folding_c)
   PAS_chr1-1_0283_peptide → PAS_chr1-1_0283_folding  (cytoplasm)

17287. PAS_chr1-1_0283 Misfolding (PAS_chr1-1_0283_misfold_c)
   PAS_chr1-1_0283_folding → PAS_chr1-1_0283_misfolding  (cytoplasm)

17288. PAS_chr1-1_0283 Misfolding (PAS_chr1-1_0283_degradation_misfolding_c)
   PAS_chr1-1_0283_misfolding → PAS_chr1-1_0283_subunit  (cytoplasm)

17289. r_PAS_chr1-1_0283_subunit_degradation
   106 H2O + 106 ATP + PAS_chr1-1_0283_subunit → 106 H+ + 106 Phosphate + 4 L-Glutamine + 3 L-Glutamate + 106 ADP + 3 L-Methionine + 5 L-Serine + 6 L-Alanine + 3 L-Aspartate + 4 Glycine + 2 L-Asparagine + 4 L-Arginine + 5 L-Phenylalanine + 6 L-Lysine + 9 L-Threonine + 6 L-Cysteine + 7 L-Leucine + 2 L-Histidine + 8 L-Valine + 5 L-Proline + L-Isoleucine  (cytoplasm)

17290. PAS_chr1-1_0302 folding into c (PAS_chr1-1_0302_folding_c)
   PAS_chr1-1_0302_peptide → PAS_chr1-1_0302_folding  (cytoplasm)

17291. PAS_chr1-1_0302 Misfolding (PAS_chr1-1_0302_misfold_c)
   PAS_chr1-1_0302_folding → PAS_chr1-1_0302_misfolding  (cytoplasm)

17292. PAS_chr1-1_0302 Misfolding (PAS_chr1-1_0302_degradation_misfolding_c)
   PAS_chr1-1_0302_misfolding → PAS_chr1-1_0302_subunit  (cytoplasm)

17293. r_PAS_chr1-1_0302_subunit_degradation
   156 H2O + 156 ATP + PAS_chr1-1_0302_subunit → 156 H+ + 156 Phosphate + 7 L-Glutamine + 13 L-Glutamate + 156 ADP + 2 L-Methionine + 4 L-Serine + 16 L-Alanine + 2 L-Aspartate + 2 Glycine + 3 L-Asparagine + 15 L-Arginine + L-Phenylalanine + 17 L-Lysine + 2 L-Tyrosine + 5 L-Threonine + 13 L-Leucine + 2 L-Histidine + 9 L-Valine + 3 L-Proline + 5 L-Isoleucine  (cytoplasm)

17294. PAS_chr1-1_0337 folding into c (PAS_chr1-1_0337_folding_c)
   PAS_chr1-1_0337_peptide → PAS_chr1-1_0337_folding  (cytoplasm)

17295. PAS_chr1-1_0337 Misfolding (PAS_chr1-1_0337_misfold_c)
   PAS_chr1-1_0337_folding → PAS_chr1-1_0337_misfolding  (cytoplasm)

17296. PAS_chr1-1_0337 Misfolding (PAS_chr1-1_0337_degradation_misfolding_c)
   PAS_chr1-1_0337_misfolding → PAS_chr1-1_0337_subunit  (cytoplasm)

17297. r_PAS_chr1-1_0337_subunit_degradation
   109 H2O + 109 ATP + PAS_chr1-1_0337_subunit → 109 H+ + 109 Phosphate + 2 L-Glutamine + L-Glutamate + 109 ADP + 5 L-Methionine + 9 L-Serine + 4 L-Alanine + 8 Glycine + 6 L-Asparagine + 11 L-Arginine + L-Tryptophan + 3 L-Phenylalanine + 11 L-Lysine + 3 L-Tyrosine + 8 L-Threonine + 4 L-Cysteine + 3 L-Leucine + 3 L-Histidine + 2 L-Proline + L-Isoleucine  (cytoplasm)

17298. PAS_chr1-1_0345 folding into c (PAS_chr1-1_0345_folding_c)
   PAS_chr1-1_0345_peptide → PAS_chr1-1_0345_folding  (cytoplasm)

17299. PAS_chr1-1_0345 Misfolding (PAS_chr1-1_0345_misfold_c)
   PAS_chr1-1_0345_folding → PAS_chr1-1_0345_misfolding  (cytoplasm)

17300. PAS_chr1-1_0345 Misfolding (PAS_chr1-1_0345_degradation_misfolding_c)
   PAS_chr1-1_0345_misfolding → PAS_chr1-1_0345_subunit  (cytoplasm)

17301. r_PAS_chr1-1_0345_subunit_degradation
   386 H2O + 386 ATP + PAS_chr1-1_0345_subunit → 386 H+ + 386 Phosphate + 12 L-Glutamine + 29 L-Glutamate + 386 ADP + 3 L-Methionine + 12 L-Serine + 28 L-Alanine + 17 L-Aspartate + 20 Glycine + 4 L-Asparagine + 21 L-Arginine + 2 L-Tryptophan + 14 L-Phenylalanine + 27 L-Lysine + 18 L-Tyrosine + 18 L-Threonine + L-Cysteine + 23 L-Leucine + 8 L-Histidine + 15 L-Valine + 11 L-Proline + 15 L-Isoleucine  (cytoplasm)

17302. PAS_chr1-1_0363 folding into c (PAS_chr1-1_0363_folding_c)
   PAS_chr1-1_0363_peptide → PAS_chr1-1_0363_folding  (cytoplasm)

17303. PAS_chr1-1_0363 Misfolding (PAS_chr1-1_0363_misfold_c)
   PAS_chr1-1_0363_folding → PAS_chr1-1_0363_misfolding  (cytoplasm)

17304. PAS_chr1-1_0363 Misfolding (PAS_chr1-1_0363_degradation_misfolding_c)
   PAS_chr1-1_0363_misfolding → PAS_chr1-1_0363_subunit  (cytoplasm)

17305. r_PAS_chr1-1_0363_subunit_degradation
   2167 H2O + 2167 ATP + PAS_chr1-1_0363_subunit → 2167 H+ + 2167 Phosphate + 70 L-Glutamine + 111 L-Glutamate + 2167 ADP + 29 L-Methionine + 190 L-Serine + 81 L-Alanine + 121 L-Aspartate + 81 Glycine + 94 L-Asparagine + 75 L-Arginine + 10 L-Tryptophan + 74 L-Phenylalanine + 87 L-Lysine + 52 L-Tyrosine + 92 L-Threonine + 20 L-Cysteine + 204 L-Leucine + 28 L-Histidine + 87 L-Valine + 59 L-Proline + 103 L-Isoleucine  (cytoplasm)

17306. PAS_chr1-1_0364 folding into c (PAS_chr1-1_0364_folding_c)
   PAS_chr1-1_0364_peptide → PAS_chr1-1_0364_folding  (cytoplasm)

17307. PAS_chr1-1_0364 Misfolding (PAS_chr1-1_0364_misfold_c)
   PAS_chr1-1_0364_folding → PAS_chr1-1_0364_misfolding  (cytoplasm)